pentose phosphate pathway (non-oxidative branch) in an organism or community that the file does not name
Subsystem of filtered-Reactions.tbl (DriesClose/Validation-PaRMMoSaHN), a genome-scale metabolic model of an organism or community that the file does not name. It holds 14 reactions and 3 genes.

reaction | equation | compartment | EC | gene rule | PMID
Ribulose Phosphate 3 Epimerase | L-ribulose-5-phosphate <-> L-Xylulose 5-phosphate | cytosol | 5.1.3.1 | EABAIN_10800 | -
D-ribose-5-phosphate aldose-ketose-isomerase | ribose-5-phosphate <-> D-Ribulose5-phosphate | cytosol | 5.3.1.6 | EABAIN_12250 | -
D-Ribulose-5-phosphate 3-epimerase | D-Ribulose5-phosphate <-> D-Xylulose5-phosphate | cytosol | 5.1.3.1 | EABAIN_10800 | -
D-Fructose 6-phosphate:D-glyceraldehyde-3-phosphate glycolaldehyde transferase | D-fructose-6-phosphate + Glyceraldehyde3-phosphate <-> D-Xylulose5-phosphate + D-Erythrose4-phosphate | cytosol | 2.2.1.1 | EABAIN_08755 | -
Sedoheptulose-7-phosphate:D-glyceraldehyde-3-phosphate glycolaldehyde transferase | Glyceraldehyde3-phosphate + Sedoheptulose7-phosphate <-> ribose-5-phosphate + D-Xylulose5-phosphate | cytosol | 2.2.1.1 | EABAIN_08755 | -
sedoheptulose-7-phosphate:D-glyceraldehyde-3-phosphate glycolaldehydetransferase | ribose-5-phosphate + Aminofructose 6-phosphate <-> Sedoheptulose7-phosphate + Iminoerythrose 4-phosphate | cytosol | 2.2.1.1 | EABAIN_08755 | -
sedoheptulose-7-phosphate:D-glyceraldehyde-3-phosphate glyceronetransferase | Glyceraldehyde3-phosphate + Sedoheptulose7-phosphate <-> D-fructose-6-phosphate + D-Erythrose4-phosphate | cytosol | 2.2.1.2 | - | -
beta-D-Fructose 6-phosphate:D-glyceraldehyde-3-phosphate glycolaldehyde transferase | Glyceraldehyde3-phosphate + 6-O-phosphonato-beta-D-fructofuranose <-> D-Xylulose5-phosphate + D-Erythrose4-phosphate | cytosol | 2.2.1.1 | EABAIN_08755 | -
D-xylulose-5-phosphate:thiamin diphosphate glycolaldehydetransferase | TPP + D-Xylulose5-phosphate <-> Glyceraldehyde3-phosphate + 2-(1,2-Dihydroxyethyl)-TPP | cytosol | 2.2.1.1 | EABAIN_08755 | -
Sedoheptulose-7-phosphate:D-glyceraldehyde-3-phosphate glycolaldehyde transferase | Glyceraldehyde3-phosphate + Sedoheptulose7-phosphate <-> D-Xylulose5-phosphate + alpha-D-Ribose 5-phosphate | cytosol | 2.2.1.1 | EABAIN_08755 | -
D-ribose-5-phosphate aldose-ketose-isomerase | alpha-D-Ribose 5-phosphate <-> D-Ribulose5-phosphate | cytosol | 5.3.1.6 | EABAIN_12250 | -
sedoheptulose-7-phosphate:D-glyceraldehyde-3-phosphate glycolaldehydetransferase | Aminofructose 6-phosphate + alpha-D-Ribose 5-phosphate <-> Sedoheptulose7-phosphate + Iminoerythrose 4-phosphate | cytosol | 2.2.1.1 | EABAIN_08755 | -
D-Sedoheptulose-7-phosphate:thiamin diphosphate glycolaldehydetransferase | TPP + Sedoheptulose7-phosphate <-> ribose-5-phosphate + 2-(1,2-Dihydroxyethyl)-TPP | cytosol | 2.2.1.1 | EABAIN_08755 | -
D-Sedoheptulose-7-phosphate:thiamin diphosphate glycolaldehydetransferase | TPP + Sedoheptulose7-phosphate <-> 2-(1,2-Dihydroxyethyl)-TPP + alpha-D-Ribose 5-phosphate | cytosol | 2.2.1.1 | EABAIN_08755 | -